Phenylobacterium-zucineum (paromita98/RECONSTRUCTION-OF-GENOME-SCALE-METABOLIC-MODEL): gamma-hexachlorocyclohexane degradation
Organism: Phenylobacterium zucineum
10 reactions and 7 genes.

reaction | equation | compartment | EC | gene rule | PMID
3-oxoadipate:NAD+ oxidoreductase | H+ + NADH + Maleylacetate -> NAD + 3-Oxoadipate | cytosol | 1.3.1.32 | NC_011144_1_1842052_1843425 or NC_011144_1_202671_204122 or NC_011144_1_2230139_2228661 or NC_011144_1_2233735_2232314 or NC_011144_1_2827533_2826115 or NC_011144_1_3263137_3261725 | -
3-oxoadipate:NADP+ oxidoreductase | H+ + NADPH + Maleylacetate -> NADP + 3-Oxoadipate | cytosol | 1.3.1.32 | NC_011144_1_1842052_1843425 or NC_011144_1_202671_204122 or NC_011144_1_2230139_2228661 or NC_011144_1_2233735_2232314 or NC_011144_1_2827533_2826115 or NC_011144_1_3263137_3261725 | -
1,2-Dichloroethane halidohydrolase | H2O + Dutch liquid <-> H+ + Cl- + 2-Chloroethanol | cytosol | 3.8.1.5 | NC_011144_1_2547398_2548288 | -
trans-1,3-Dichloropropene chlorohydrolase | H2O + trans-1,3-Dichloropropene <-> H+ + Cl- + trans-3-Chloro-2-propene-1-ol | cytosol | 3.8.1.5 | NC_011144_1_2547398_2548288 | -
cis-1,3-Dichloropropene chlorohydrolase | H2O + cis-1,3-Dichloropropene <-> H+ + Cl- + cis-3-Chloro-2-propene-1-ol | cytosol | 3.8.1.5 | NC_011144_1_2547398_2548288 | -
1,3,4,6-Tetrachloro-1,4-cyclohexadiene chlorohydrolase | H2O + 1,3,4,6-Tetrachloro-1,4-cyclohexadiene <-> H+ + Cl- + 2,4,5-Trichloro-2,5-cyclohexadiene-1-ol | cytosol | 3.8.1.5 | NC_011144_1_2547398_2548288 | -
rxn03671 | H2O + 2,4,5-Trichloro-2,5-cyclohexadiene-1-ol <-> H+ + Cl- + 2,5-Dichloro-2,5-cyclohexadiene-1,4-diol | cytosol | 3.8.1.5 | NC_011144_1_2547398_2548288 | -
beta-hexachlorocyclohexane halidohydrolase | H2O + beta-BHC <-> H+ + Cl- + beta-2,3,4,5,6-Pentachlorocyclohexanol | cytosol | 3.8.1.5 | NC_011144_1_2547398_2548288 | -
beta-2,3,4,5,6-Pentachlorocyclohexanol halidohydrolase | H2O + beta-2,3,4,5,6-Pentachlorocyclohexanol <-> H+ + Cl- + beta-2,3,5,6-Tetrachloro-1,4-cyclohexanediol | cytosol | 3.8.1.5 | NC_011144_1_2547398_2548288 | -
maleylacetate reductase | H+ + NADH + 5-Methylmaleylacetate -> NAD + 2-Methyl-3-oxoadipate | cytosol | 1.3.1.32 | NC_011144_1_1842052_1843425 or NC_011144_1_202671_204122 or NC_011144_1_2230139_2228661 or NC_011144_1_2233735_2232314 or NC_011144_1_2827533_2826115 or NC_011144_1_3263137_3261725 | -